One subsystem of Path2Models BMID000000141418, a genome-scale metabolic model of Dehalococcoides ethenogenes (strain 195): 11 reactions and 23 genes.
The model assigns no subsystems; reactions are grouped by the KEGG pathway of their KEGG reaction, so a group may be only a fragment of its pathway. Arrows are two-way because the pipeline did not curate directions.

1. 1-(5-phospho-D-ribosyl)-ATP:diphosphate phospho-alpha-D-ribosyl-transferase, EC 2.4.2.17
   ATP + 5-phosphoribosyl diphosphate ⇌ diphosphate(3-) + 1-(5-phospho-D-ribosyl)-ATP  (intracellular)
   Genes: hisG [DET0845] or MetaCyc_GJNF_846_MONOMER

2. Phosphoribosyl-ATP pyrophosphohydrolase, EC 3.6.1.31
   H(+) + diphosphate(3-) + 1-(5-phosphoribosyl)-5'-AMP ⇌ 1-(5-phospho-D-ribosyl)-ATP + H2O  (intracellular)
   Genes: MetaCyc_GJNF_1330_MONOMER

3. 5-Amino-2-oxopentanoate:2-oxoglutarate aminotransferase, EC 2.6.1.9
   3-(imidazol-4-yl)-2-oxopropyl phosphate(2-) + L-glutamate ⇌ L-histidinol phosphate(1-) + 2-oxoglutarate  (intracellular)
   Genes: DET_RS03450 [DET0655] or DET_RS03610 [DET0689] or hisC [DET0843] or MetaCyc_GJNF_656_MONOMER or MetaCyc_GJNF_690_MONOMER or MetaCyc_GJNF_844_MONOMER

4. L-Histidinol-phosphate phosphohydrolase, EC 3.1.3.15
   L-histidinol(1+) + phosphate ⇌ L-histidinol phosphate(1-) + H2O  (intracellular)
   Genes: MetaCyc_GJNF_202_MONOMER

5. D-erythro-1-(Imidazol-4-yl)glycerol 3-phosphate hydro-lyase, EC 4.2.1.19
   3-(imidazol-4-yl)-2-oxopropyl phosphate(2-) + H2O ⇌ D-erythro-1-(imidazol-4-yl)glycerol 3-phosphate(2-)  (intracellular)
   Genes: hisB [DET0842] or MetaCyc_GJNF_843_MONOMER

6. R04558, EC 2.4.2.-, 4.1.3.-
   H(+) + D-erythro-1-(imidazol-4-yl)glycerol 3-phosphate(2-) + 5-amino-1-(5-phospho-D-ribosyl)imidazole-4-carboxamide(2-) + L-glutamate ⇌ 5-[(5-phospho-1-deoxy-D-ribulos-1-ylimino)methylamino]-1-(5-phospho-D-ribosyl)imidazole-4-carboxamide + L-glutamine zwitterion  (intracellular)
   Genes: hisF [DET0960] or hisF [DET1129] or hisH [DET1132] or MetaCyc_GJNF_1130_MONOMER or MetaCyc_GJNF_1133_MONOMER

7. N-(5'-Phospho-D-ribosylformimino)-5-amino-1- (5''-phospho-D-ribosyl)-4-imidazolecarboxamide ketol-isomerase, EC 5.3.1.16
   1-(5-phospho-D-ribosyl)-5-[(5-phospho-D-ribosylamino)methylideneamino]imidazole-4-carboxamide(4-) ⇌ 5-[(5-phospho-1-deoxy-D-ribulos-1-ylimino)methylamino]-1-(5-phospho-D-ribosyl)imidazole-4-carboxamide  (intracellular)
   Genes: hisA [DET1331] or MetaCyc_GJNF_1332_MONOMER

8. 1-(5-phospho-D-ribosyl)-AMP 1,6-hydrolase, EC 3.5.4.19
   1-(5-phospho-D-ribosyl)-5-[(5-phospho-D-ribosylamino)methylideneamino]imidazole-4-carboxamide(4-) ⇌ 1-(5-phosphoribosyl)-5'-AMP + H2O  (intracellular)
   Genes: hisI [DET1329] or MetaCyc_GJNF_1330_MONOMER

9. S-adenosyl-L-methionine:L-histidine N-methyltransferase, EC 2.1.1.-
   H(+) + S-adenosyl-L-homocysteine + N(pros)-methyl-L-histidine ⇌ L-histidine zwitterion + S-adenosyl-L-methionine  (intracellular)
   Genes: DET_RS05480 [DET1065] or DET_RS08140 [DET1591]

10. L-histidinal:NAD+ oxidoreductase, EC 1.1.1.23
   H2O + L-histidinal + NAD(+) ⇌ 2 H(+) + NADH(2-) + L-histidine zwitterion  (intracellular)
   Genes: hisD [DET0844] or MetaCyc_GJNF_845_MONOMER

11. L-Histidinol:NAD+ oxidoreductase, EC 1.1.1.23
   H(+) + NADH(2-) + L-histidinal ⇌ L-histidinol(1+) + NAD(+)  (intracellular)
   Genes: hisD [DET0844] or MetaCyc_GJNF_845_MONOMER

Genes: hisG, MetaCyc_GJNF_846_MONOMER, hisD, MetaCyc_GJNF_845_MONOMER, DET_RS03450, DET_RS03610, hisC, MetaCyc_GJNF_656_MONOMER, MetaCyc_GJNF_690_MONOMER, MetaCyc_GJNF_844_MONOMER, hisB, MetaCyc_GJNF_843_MONOMER, hisA, MetaCyc_GJNF_1332_MONOMER, hisI, MetaCyc_GJNF_1330_MONOMER, hisF, hisH, MetaCyc_GJNF_1130_MONOMER, MetaCyc_GJNF_1133_MONOMER, DET_RS05480, DET_RS08140, MetaCyc_GJNF_202_MONOMER

Subsystem: Histidine metabolism